A KEGG organism pathway
Organism: Achromobacter sp. ES-001 (Prokaryotes > Bacteria > Betaproteobacteria > Achromobacter)
Projected from a reference pathway through KEGG orthologs, so not all of it need apply to this organism.

[Reaction sequence 1]
1) Phosphoenolpyruvate + D-Erythrose 4-phosphate => 2-Dehydro-3-deoxy-D-arabino-heptonate 7-phosphate. Phosphoenolpyruvate + D-Erythrose 4-phosphate + H2O <=> 2-Dehydro-3-deoxy-D-arabino-heptonate 7-phosphate + Orthophosphate (R01826, EC 2.5.1.54). Catalysed by 3-deoxy-7-phosphoheptulonate synthase: aroG (KYT87_08160), KYT87_13940.
2) 2-Dehydro-3-deoxy-D-arabino-heptonate 7-phosphate => 3-Dehydroquinate. 2-Dehydro-3-deoxy-D-arabino-heptonate 7-phosphate <=> 3-Dehydroquinate + Orthophosphate (R03083, EC 4.2.3.4). Catalysed by 3-dehydroquinate synthase: aroB (KYT87_29040).
3) 3-Dehydroquinate <=> 3-Dehydroshikimate. 3-Dehydroquinate <=> 3-Dehydroshikimate + H2O (R03084, EC 4.2.1.10). Catalysed by 3-dehydroquinate dehydratase II: aroQ (KYT87_02640), KYT87_19850, KYT87_25950.
4) 3-Dehydroshikimate <=> Shikimate. Shikimate + NADP+ <=> 3-Dehydroshikimate + NADPH + H+ (R02413, EC 1.1.1.25). Catalysed by shikimate dehydrogenase: aroE (KYT87_02585).
5) Shikimate => Shikimate 3-phosphate. ATP + Shikimate <=> ADP + Shikimate 3-phosphate (R02412, EC 2.7.1.71). Catalysed by shikimate kinase: KYT87_29045.
6) Shikimate 3-phosphate <=> 5-O-(1-Carboxyvinyl)-3-phosphoshikimate. Phosphoenolpyruvate + Shikimate 3-phosphate <=> Orthophosphate + 5-O-(1-Carboxyvinyl)-3-phosphoshikimate (R03460, EC 2.5.1.19). Catalysed by 3-phosphoshikimate 1-carboxyvinyltransferase: aroA (KYT87_07330).
7) 5-O-(1-Carboxyvinyl)-3-phosphoshikimate => Chorismate. 5-O-(1-Carboxyvinyl)-3-phosphoshikimate <=> Chorismate + Orthophosphate (R01714, EC 4.2.3.5). Catalysed by chorismate synthase: aroC (KYT87_09660).

[Reaction sequence 2]
1) Chorismate => Anthranilate. Chorismate + Ammonia <=> Anthranilate + Pyruvate + H2O (R00985, EC 4.1.3.27). Catalysed by anthranilate synthase component I: trpE (KYT87_01655); anthranilate synthase component II: KYT87_01650. Alternatively: Chorismate + L-Glutamine <=> Anthranilate + Pyruvate + L-Glutamate (R00986, EC 4.1.3.27). Catalysed by anthranilate synthase component I: trpE; anthranilate synthase component II: KYT87_01650.
2) Anthranilate <=> N-(5-Phospho-D-ribosyl)anthranilate. N-(5-Phospho-D-ribosyl)anthranilate + Diphosphate <=> Anthranilate + 5-Phospho-alpha-D-ribose 1-diphosphate (R01073, EC 2.4.2.18). Catalysed by anthranilate phosphoribosyltransferase: trpD (KYT87_01645).
3) N-(5-Phospho-D-ribosyl)anthranilate <=> 1-(2-Carboxyphenylamino)-1-deoxy-D-ribulose 5-phosphate (R03509, EC 5.3.1.24). Catalysed by phosphoribosylanthranilate isomerase: KYT87_09750.
4) 1-(2-Carboxyphenylamino)-1-deoxy-D-ribulose 5-phosphate <=> Indoleglycerol phosphate. 1-(2-Carboxyphenylamino)-1-deoxy-D-ribulose 5-phosphate <=> Indoleglycerol phosphate + CO2 + H2O (R03508, EC 4.1.1.48). Catalysed by indole-3-glycerol phosphate synthase: trpC (KYT87_01640).
5) Indoleglycerol phosphate <=> L-Tryptophan. L-Serine + Indoleglycerol phosphate <=> L-Tryptophan + D-Glyceraldehyde 3-phosphate + H2O (R02722, EC 4.2.1.20). Catalysed by tryptophan synthase alpha chain: trpA (KYT87_06450); tryptophan synthase beta chain: trpB (KYT87_06445).

[Reaction sequence 3]
1) Chorismate <=> Prephenate (R01715, EC 5.4.99.5). Catalysed by chorismate mutase / prephenate dehydratase: pheA (KYT87_07315).
2) Prephenate => Phenylpyruvate. Prephenate <=> Phenylpyruvate + H2O + CO2 (R01373, EC 4.2.1.51). Catalysed by chorismate mutase / prephenate dehydratase: pheA.
3) Phenylpyruvate <=> L-Phenylalanine. L-Phenylalanine + 2-Oxoglutarate <=> Phenylpyruvate + L-Glutamate (R00694, EC 2.6.1.1, 2.6.1.57, 2.6.1.9). Catalysed by aspartate aminotransferase: KYT87_02545, KYT87_12785, KYT87_14905, KYT87_15160; histidinol-phosphate aminotransferase: hisC (KYT87_00895), hisC (KYT87_07320), hisC (KYT87_09145); aromatic-amino-acid transaminase: KYT87_16800.

[Reaction sequence 4]
1) Chorismate <=> Prephenate. Reaction R01715 (pheA), as in step 1 of reaction sequence 3.
2) Prephenate <=> 3-(4-Hydroxyphenyl)pyruvate. Prephenate + NAD+ <=> 3-(4-Hydroxyphenyl)pyruvate + CO2 + NADH + H+ (R01728, EC 1.3.1.12). Catalysed by prephenate dehydrogenase: KYT87_07325.
3) 3-(4-Hydroxyphenyl)pyruvate <=> L-Tyrosine. L-Tyrosine + 2-Oxoglutarate <=> 3-(4-Hydroxyphenyl)pyruvate + L-Glutamate (R00734, EC 2.6.1.1, 2.6.1.57, 2.6.1.9). Catalysed by aspartate aminotransferase: KYT87_02545, KYT87_12785, KYT87_14905, KYT87_15160; histidinol-phosphate aminotransferase: hisC; aromatic-amino-acid transaminase: KYT87_16800.

[Further reactions]
* Prephenate => L-Arogenate. Oxaloacetate + L-Arogenate <=> L-Aspartate + Prephenate (R01731, EC 2.6.1.57). Catalysed by aromatic-amino-acid transaminase: KYT87_16800.
* L-Arogenate => L-Phenylalanine. L-Arogenate <=> L-Phenylalanine + H2O + CO2 (R00691, EC 4.2.1.51). Catalysed by chorismate mutase / prephenate dehydratase: pheA.
* Indoleglycerol phosphate <=> Indole. Indoleglycerol phosphate <=> Indole + D-Glyceraldehyde 3-phosphate (R02340, EC 4.2.1.20). Catalysed by tryptophan synthase alpha chain: trpA; tryptophan synthase beta chain: trpB.
* Indole => L-Tryptophan. L-Serine + Indole <=> L-Tryptophan + H2O (R00674, EC 4.2.1.20). Catalysed by tryptophan synthase alpha chain: trpA; tryptophan synthase beta chain: trpB.

The pathway described above: Phenylalanine, tyrosine and tryptophan biosynthesis - Achromobacter sp. ES-001
KEGG pathway acha00400
Class: Metabolism > Amino acid metabolism

[Modules complete in this genome]
* Shikimate pathway, phosphoenolpyruvate + erythrose-4P => chorismate (M00022)
* Tryptophan biosynthesis, chorismate => tryptophan (M00023)
* Phenylalanine biosynthesis, chorismate => phenylpyruvate => phenylalanine (M00024)
* Tyrosine biosynthesis, chorismate => HPP => tyrosine (M00025)
